Sphingolipid metabolism in Staphylococcus epidermidis NIHLM023
Subsystem of AGORA2 Staphylococcus epidermidis NIHLM023, a genome-scale metabolic model of Staphylococcus epidermidis NIHLM023, version 2.01. It holds 3 reactions and 3 genes.

- H2O + sphingomyelin betaine => choline phosphate(1-) + N-acylsphingosine + H+ in the cytosol. Sphingomyelin Phosphodiesterase (EC 3.1.4.12), encoded by HMPREF9983_RS09220 or HMPREF9983_RS10290.
- Phosphodimethylethanolamine + S-Adenosyl-L-methionine <=> S-Adenosyl-L-homocysteine + choline phosphate(1-) in the cytosol. S-Adenosyl-L-Methionine:Phosphodimethylethanolamine N-Methyltransferase (EC 2.1.1.103), encoded by WP_002499877.1.
- N-methylethanolaminium phosphate(1-) + S-Adenosyl-L-methionine <=> Phosphodimethylethanolamine + S-Adenosyl-L-homocysteine + 2 H+ in the cytosol. S-Adenosyl-L-Methionine:Methylethanolamine Phosphate N-Methyltransferase (EC 2.1.1.103), encoded by WP_002499877.1.

Genes: HMPREF9983_RS09220, HMPREF9983_RS10290, WP_002499877.1